Nucleotide Salvage Pathway in an organism or community that the file does not name
Subsystem of SRR9205982.asm1 (Gibbons-Lab/2021_microbiome_course_data), a genome-scale metabolic model of an organism or community that the file does not name. It holds 102 reactions and 45 genes.
The model file names no subsystems; reactions are grouped by the subsystem or pathway that their identifiers have in BiGG, VMH, KEGG or MetaCyc, so a group may be only a fragment of its pathway.

reaction | equation | compartment | EC | gene rule | PMID
3NTD2pp: 3'-nucleotidase (UMP) (periplasm) | 3 UMP + H2O -> Phosphate + Uridine | periplasm | 3.1.3.6 | k141_39_44 | -
3NTD4pp: 3'-nucleotidase (CMP) (periplasm) | 3 CMP + H2O -> Cytidine + Phosphate | periplasm | 3.1.3.6 | k141_39_44 or k141_79_63 | -
3NTD7pp: 3'-nucleotidase (AMP) (periplasm) | 3 AMP + H2O -> Adenosine + Phosphate | periplasm | 3.1.3.6 | k141_39_44 or k141_79_63 | -
3NTD9pp: 3'-nucleotidase (GMP) (periplasm) | Guanosine 3 phosphate + H2O -> Guanosine + Phosphate | periplasm | 3.1.3.6 | k141_39_44 | -
ADK1: Adenylate kinase | AMP + ATP <-> 2 ADP | cytosol | 2.7.4.3 | k141_60_356 | -
ADK3: Adentylate kinase (GTP) | AMP + GTP <-> ADP + GDP | cytosol | 2.7.4.10, 2.7.4.4 | k141_101_162 or k141_60_356 | -
ADPRDP: ADPribose diphosphatase | ADPribose + H2O -> AMP + 2 H+ + Alpha-D-Ribose 5-phosphate | cytosol | 3.6.1.13 | k141_28_46 or k141_40_36 | -
AP4AS: Ap4A synthetase | 2 ATP + H+ -> P1,P4-Bis(5'-adenosyl) tetraphosphate + Diphosphate | cytosol | 2.7.7 | k141_79_160 | -
AP4AH: Ap4A hydrolase | P1,P4-Bis(5'-adenosyl) tetraphosphate + H2O -> 2 ADP + 2 H+ | cytosol | 3.6.1.41 | - | -
ATPHs: ATP amine hydrolysis (spontaneous) | ATP + H2O + H+ -> ITP + Ammonium | cytosol | 3.5.4.17, 3.5.4.18 | none (spontaneous) | -
ADK4: Adentylate kinase (ITP) | AMP + ITP <-> ADP + IDP | cytosol | - | k141_60_356 | -
NTP10: Nucleoside-triphosphatase (ITP) | H2O + ITP -> H+ + IDP + Phosphate | cytosol | 3.6.1.5 | k141_69_144 | -
NTPP9: Nucleoside triphosphate pyrophosphorylase (itp) | H2O + ITP -> H+ + IMP + Diphosphate | cytosol | 3.6.1.-, 3.6.1.8, 3.6.1.9 | k141_101_63 or k141_51_146 | -
NTD11: 5'-nucleotidase (IMP) | H2O + IMP -> Inosine + Phosphate | cytosol | 3.1.3.5, 3.1.3.99 | k141_79_63 | -
PUNP5: Purine-nucleoside phosphorylase (Inosine) | Inosine + Phosphate <-> Hypoxanthine + Alpha-D-Ribose 1-phosphate | cytosol | 2.4.2.1, 2.4.2.15 | k141_101_23 or k141_45_24 | -
HXPRT: Hypoxanthine phosphoribosyltransferase (Hypoxanthine) | Hypoxanthine + 5-Phospho-alpha-D-ribose 1-diphosphate -> IMP + Diphosphate | cytosol | 2.4.2.8 | k141_26_52 | -
PUNP6: Purine-nucleoside phosphorylase (Deoxyinosine) | Deoxyinosine + Phosphate <-> 2-Deoxy-D-ribose 1-phosphate + Hypoxanthine | cytosol | 2.4.2.1, 2.4.2.4 | k141_101_23 or k141_45_24 | -
DURIPP: Deoxyuridine phosphorylase | Deoxyuridine + Phosphate <-> 2-Deoxy-D-ribose 1-phosphate + Uracil | cytosol | 2.4.2.1, 2.4.2.2, 2.4.2.3, 2.4.2.4 | k141_101_23 or k141_45_24 | -
PUNP2: Purine-nucleoside phosphorylase (Deoxyadenosine) | Deoxyadenosine + Phosphate <-> 2-Deoxy-D-ribose 1-phosphate + Adenine | cytosol | 2.4.2.1 | k141_101_23 or k141_45_24 | -
PUNP4: Purine-nucleoside phosphorylase (Deoxyguanosine) | Deoxyguanosine + Phosphate <-> 2-Deoxy-D-ribose 1-phosphate + Guanine | cytosol | 2.4.2.1, 2.4.2.4 | k141_101_23 or k141_45_24 | -
TMDPP: Thymidine phosphorylase | Phosphate + Thymidine <-> 2-Deoxy-D-ribose 1-phosphate + Thymine | cytosol | 2.4.2.2, 2.4.2.4 | k141_45_24 | -
GUAD: Guanine deaminase | Guanine + H2O + H+ -> Ammonium + Xanthine | cytosol | 3.5.4.3 | k141_68_248 | -
PUNP7: Purine-nucleoside phosphorylase (Xanthosine) | Phosphate + Xanthosine <-> Alpha-D-Ribose 1-phosphate + Xanthine | cytosol | 2.4.2.-, 2.4.2.1 | k141_101_23 or k141_45_24 | -
PUNP1: Purine-nucleoside phosphorylase (Adenosine) | Adenosine + Phosphate <-> Adenine + Alpha-D-Ribose 1-phosphate | cytosol | 2.4.2.1 | k141_101_23 or k141_45_24 | -
ADPT: Adenine phosphoribosyltransferase | Adenine + 5-Phospho-alpha-D-ribose 1-diphosphate -> AMP + Diphosphate | cytosol | 2.4.2.7, 2.4.2.8 | k141_26_52 or k141_91_4 | -
PUNP3: Purine-nucleoside phosphorylase (Guanosine) | Guanosine + Phosphate <-> Guanine + Alpha-D-Ribose 1-phosphate | cytosol | 2.4.2.1, 2.4.2.15 | k141_101_23 or k141_45_24 | -
GUAPRT: Guanine phosphoribosyltransferase | Guanine + 5-Phospho-alpha-D-ribose 1-diphosphate -> GMP + Diphosphate | cytosol | 2.4.2.22, 2.4.2.7, 2.4.2.8 | k141_26_52 or k141_91_4 | -
GK1: Guanylate kinase (GMP:ATP) | ATP + GMP <-> ADP + GDP | cytosol | 2.7.4.8 | k141_101_162 or k141_39_7 | -
NTD9: 5'-nucleotidase (GMP) | GMP + H2O -> Guanosine + Phosphate | cytosol | 3.1.3.5 | k141_60_363 or k141_79_63 | -
PYNP2r: Pyrimidine-nucleoside phosphorylase (uracil) | Phosphate + Uridine <-> Alpha-D-Ribose 1-phosphate + Uracil | cytosol | 2.4.2.2, 2.4.2.3 | k141_101_23 | -
UPPRT: Uracil phosphoribosyltransferase | 5-Phospho-alpha-D-ribose 1-diphosphate + Uracil -> Diphosphate + UMP | cytosol | 2.4.2.9 | k141_69_30 | -
NTD2: 5'-nucleotidase (UMP) | H2O + UMP -> Phosphate + Uridine | cytosol | 3.1.3.5 | k141_60_363 or k141_79_63 | -
URIK1: Uridine kinase  ATPUridine | ATP + Uridine -> ADP + H+ + UMP | cytosol | 2.7.1.213, 2.7.1.48 | k141_56_32 or k141_60_364 | -
UMPK: UMP kinase | ATP + UMP <-> ADP + UDP | cytosol | 2.7.4.14, 2.7.4.22, 2.7.4.4 | k141_45_13 or k141_60_356 or k141_69_158 or k141_69_43 or (k141_69_158 and k141_69_43) | -
URIK2: Uridine kinase (GTP:Uridine) | GTP + Uridine -> GDP + H+ + UMP | cytosol | 2.7.1.48 | k141_56_32 or k141_60_364 | -
XPPT: Xanthine phosphoribosyltransferase | 5-Phospho-alpha-D-ribose 1-diphosphate + Xanthine -> Diphosphate + Xanthosine 5'-phosphate | cytosol | 2.4.2.22, 2.4.2.8 | k141_26_52 | -
NTD10: 5'-nucleotidase (XMP) | H2O + Xanthosine 5'-phosphate -> Phosphate + Xanthosine | cytosol | 3.1.3.5 | k141_60_363 or k141_79_63 | -
CSND: Cytosine deaminase | Cytosine + H2O + H+ -> Ammonium + Uracil | cytosol | 3.5.4.1 | k141_115_7 | -
CYTK1: Cytidylate kinase (CMP) | ATP + CMP <-> ADP + CDP | cytosol | 2.7.4.14, 2.7.4.25 | k141_45_13 or k141_69_43 | -
NDPK3: Nucleoside-diphosphate kinase (ATP:CDP) | ATP + CDP <-> ADP + CTP | cytosol | 2.7.4.6 | k141_60_356 | -
NTP5: Nucleoside-triphosphatase (CTP) | CTP + H2O -> CDP + H+ + Phosphate | cytosol | 3.6.1.15, 3.6.1.5 | k141_69_144 | -
PYK4: Pyruvate kinase(4) | CDP + H+ + Phosphoenolpyruvate -> CTP + Pyruvate | cytosol | 2.7.1.40 | k141_26_57 | -
NTPP4: Nucleoside triphosphate pyrophosphorylase (ctp) | CTP + H2O -> CMP + H+ + Diphosphate | cytosol | 3.6.1.65, 3.6.1.8, 3.6.1.9 | k141_101_63 or k141_60_168 | -
RNTR3: Ribonucleoside triphosphate reductase  CTP | CTP + Reduced thioredoxin -> DCTP + H2O + Oxidized thioredoxin | cytosol | 1.17.4.2 | k141_101_36 or k141_68_197 | -
DCTPD: DCTP deaminase | DCTP + H2O + H+ -> DUTP + Ammonium | cytosol | 3.5.4.13 | k141_45_27 | -
DUTPDP: DUTP diphosphatase | DUTP + H2O -> DUMP + H+ + Diphosphate | cytosol | 3.6.1.-, 3.6.1.23, 3.6.1.9 | k141_101_63 or k141_51_146 or k141_60_168 | -
NTD1: 5'-nucleotidase (dUMP) | DUMP + H2O -> Deoxyuridine + Phosphate | cytosol | 3.1.3.5, 3.1.3.89 | k141_60_363 or k141_79_63 | -
DURIK1: Deoxyuridine kinase (ATP:Deoxyuridine) | ATP + Deoxyuridine -> ADP + DUMP + H+ | cytosol | 2.7.1.145, 2.7.1.21 | k141_69_98 | -
TMDS: Thymidylate synthase | DUMP + 5,10-Methylenetetrahydrofolate -> 7,8-Dihydrofolate + DTMP | cytosol | 2.1.1.45 | k141_5_122 | -
DTMPK: DTMP kinase | ATP + DTMP <-> ADP + DTDP | cytosol | 2.7.4.12, 2.7.4.13, 2.7.4.9 | k141_39_7 | -
NDPK4: Nucleoside-diphosphate kinase (ATP:dTDP) | ATP + DTDP <-> ADP + DTTP | cytosol | 2.7.4.6 | k141_60_356 | -
NTPP7: Nucleoside triphosphate pyrophosphorylase (dttp) | DTTP + H2O -> DTMP + H+ + Diphosphate | cytosol | 3.6.1.19, 3.6.1.9 | k141_101_63 or k141_60_168 or k141_79_17 | -
NTD5: 5'-nucleotidase (dTMP) | DTMP + H2O -> Phosphate + Thymidine | cytosol | 3.1.3.35, 3.1.3.5, 3.1.3.89 | k141_60_363 or k141_79_63 | -
TMDK1: Thymidine kinase (ATP:thymidine) | ATP + Thymidine -> ADP + DTMP + H+ | cytosol | 2.7.1.145, 2.7.1.21 | k141_39_7 or k141_69_98 | -
URIDK2r: Uridylate kinase (dUMP) | ATP + DUMP <-> ADP + DUDP | cytosol | 2.7.4.13, 2.7.4.4, 2.7.4.9 | k141_39_7 or k141_60_356 or k141_69_158 or k141_69_43 | -
NDPK6: Nucleoside-diphosphate kinase (ATP:dUDP) | ATP + DUDP <-> ADP + DUTP | cytosol | 2.7.4.6 | k141_60_356 | -
NDPK7: Nucleoside-diphosphate kinase (ATP:dCDP) | ATP + DCDP <-> ADP + DCTP | cytosol | 2.7.4.6 | k141_60_356 | -
NTPP3: Nucleoside triphosphate pyrophosphorylase (dctp) | DCTP + H2O -> DCMP + H+ + Diphosphate | cytosol | 3.6.1.12, 3.6.1.65, 3.6.1.9 | k141_101_63 or k141_60_168 | -
CYTK2: Cytidylate kinase (dCMP) | ATP + DCMP <-> ADP + DCDP | cytosol | 2.7.4.13, 2.7.4.14, 2.7.4.25 | k141_69_43 | -
NTD3: 5'-nucleotidase (dCMP) | DCMP + H2O -> Deoxycytidine + Phosphate | cytosol | 3.1.3.5, 3.1.3.89 | k141_60_363 or k141_79_63 | -
DCYTD: Deoxycytidine deaminase | Deoxycytidine + H2O + H+ -> Deoxyuridine + Ammonium | cytosol | 3.5.4.5 | k141_45_27 | -
RNDR3: Ribonucleoside-diphosphate reductase (CDP) | CDP + Reduced thioredoxin -> DCDP + H2O + Oxidized thioredoxin | cytosol | 1.17.4.1 | k141_101_36 or k141_51_122 or k141_60_407 or k141_68_197 or (k141_101_36 and k141_60_407) | -
DGUNC: Diguanylate cyclase | 2 GTP -> Cyclic diguanosine monophosphate + 2 Diphosphate | cytosol | - | k141_40_42 or k141_51_105 or k141_69_67 | -
GTPH1: GTP diphosphohydrolase | GTP + 2 H2O -> GMP + 2 H+ + 2 Phosphate | cytosol | 3.6.1.5 | k141_101_196 | -
GTPHs: GTP amine hydrolysis (spontaneous) | GTP + H2O + H+ -> Ammonium + XTP | cytosol | - | none (spontaneous) | -
NTPP11: Nucleoside triphosphate pyrophosphorylase (xtp) | H2O + XTP -> H+ + Diphosphate + Xanthosine 5'-phosphate | cytosol | 3.6.1.-, 3.6.1.66 | k141_101_63 or k141_51_146 | -
LDGUNPD: Linear diguanylate phosphodiesterase | 5-Phosphoguanylyl(3->5)guanosine + H2O -> 2 GMP + H+ | cytosol | - | - | -
NDPK1: Nucleoside-diphosphate kinase (ATP:GDP) | ATP + GDP <-> ADP + GTP | cytosol | 2.7.4.6 | k141_60_356 | -
NDPK2: Nucleoside-diphosphate kinase (ATP:UDP) | ATP + UDP <-> ADP + UTP | cytosol | 2.7.4.6 | k141_60_356 | -
NTPP8: Nucleoside triphosphate pyrophosphorylase (utp) | H2O + UTP -> H+ + Diphosphate + UMP | cytosol | 3.6.1.8, 3.6.1.9 | k141_101_63 or k141_51_146 or k141_79_17 | -
RNTR4: Ribonucleoside triphosphate reductase  UTP | Reduced thioredoxin + UTP -> DUTP + H2O + Oxidized thioredoxin | cytosol | 1.17.4.2 | k141_101_36 or k141_68_197 | -
NNATr: Nicotinate-nucleotide adenylyltransferase | ATP + H+ + Nicotinate D-ribonucleotide <-> Deamino-NAD+ + Diphosphate | cytosol | 2.7.7.1, 2.7.7.18 | k141_101_163 | -
NTD2pp: 5'-nucleotidase (UMP) | H2O + UMP -> Phosphate + Uridine | periplasm | 3.1.3.5 | k141_39_44 | -
NTD4: 5'-nucleotidase (CMP) | CMP + H2O -> Cytidine + Phosphate | cytosol | 3.1.3.5, 3.1.3.91 | k141_60_363 or k141_79_63 | -
CYTDK1: ATP:cytidine 5'-phosphotransferase | ATP + Cytidine -> ADP + CMP + H+ | cytosol | 2.7.1.213, 2.7.1.48 | k141_56_32 or k141_60_364 | -
CYTDK2: Cytidine kinase (GTP) | Cytidine + GTP -> CMP + GDP + H+ | cytosol | 2.7.1.213, 2.7.1.48 | k141_56_32 or k141_60_364 | -
NTD7: 5'-nucleotidase (AMP) | AMP + H2O -> Adenosine + Phosphate | cytosol | 3.1.3.5 | k141_60_363 or k141_79_63 | -
ADA: Adenosine deaminase | Adenosine + H2O + H+ -> Inosine + Ammonium | cytosol | 3.5.4.4 | k141_115_7 | -
ADNK1: Adenosine kinase | Adenosine + ATP -> ADP + AMP + H+ | cytosol | 2.7.1.20, 2.7.1.74 | k141_5_107 or k141_60_356 | -
NTP3: Nucleoside-triphosphatase (GTP) | GTP + H2O -> GDP + H+ + Phosphate | cytosol | 3.6.1.15, 3.6.1.5, 3.6.5.1, 3.6.5.2, 3.6.5.3, 3.6.5.4, 3.6.5.5, 3.6.5.6 | k141_68_108 or k141_69_144 or k141_69_29 or k141_74_6 or k141_79_127 or (k141_51_146 and k141_5_156 and k141_79_127) | -
NTPP2: Nucleoside triphosphate pyrophosphorylase (gtp) | GTP + H2O -> GMP + H+ + Diphosphate | cytosol | 3.6.1.-, 3.6.1.8, 3.6.1.9 | k141_101_63 or k141_51_146 | -
NTPP6: Nucleoside triphosphate pyrophosphorylase (atp) | ATP + H2O -> AMP + H+ + Diphosphate | cytosol | 3.6.1.8, 3.6.1.9 | k141_101_63 | -
PYK2: Pyruvate kinase(2) | H+ + Phosphoenolpyruvate + UDP -> Pyruvate + UTP | cytosol | 2.7.1.40 | k141_26_57 | -
PYK3: Pyruvate kinase(3) | GDP + H+ + Phosphoenolpyruvate -> GTP + Pyruvate | cytosol | 2.7.1.40 | k141_26_57 | -
RNDR1: Ribonucleoside-diphosphate reductase (ADP) | ADP + Reduced thioredoxin -> DADP + H2O + Oxidized thioredoxin | cytosol | 1.17.4.1 | k141_101_36 or k141_51_122 or k141_60_407 or k141_68_197 or (k141_101_36 and k141_60_407) | -
DADK: Deoxyadenylate kinase | ATP + DAMP <-> ADP + DADP | cytosol | 2.7.4.11, 2.7.4.13, 2.7.4.3 | k141_60_356 | -
NDPK8: Nucleoside-diphosphate kinase (ATP:dADP) | ATP + DADP <-> ADP + DATP | cytosol | 2.7.4.6 | k141_60_356 | -
DATPHs: DATP amine hydrolysis (spontaneous) | DATP + H2O + H+ -> DITP(4-) + Ammonium | cytosol | - | none (spontaneous) | -
NTPP10: Nucleoside triphosphate pyrophosphorylase (ditp) | DITP(4-) + H2O -> DIMP C10H12N4O7P + H+ + Diphosphate | cytosol | 3.6.1.-, 3.6.1.66 | k141_101_63 or k141_51_146 | -
NTD12: 5'-nucleotidase (dIMP) | DIMP C10H12N4O7P + H2O -> Deoxyinosine + Phosphate | cytosol | - | k141_79_63 | -
NTPP5: Nucleoside triphosphate pyrophosphorylase (datp) | DATP + H2O -> DAMP + H+ + Diphosphate | cytosol | 3.6.1.19, 3.6.1.9 | k141_101_63 | -
NTD6: 5'-nucleotidase (dAMP) | DAMP + H2O -> Deoxyadenosine + Phosphate | cytosol | 3.1.3.5, 3.1.3.89 | k141_60_363 or k141_79_63 | -
DADA: Deoxyadenosine deaminase | Deoxyadenosine + H2O + H+ -> Deoxyinosine + Ammonium | cytosol | 3.5.4.4 | k141_115_7 | -
RNDR2: Ribonucleoside-diphosphate reductase (GDP) | GDP + Reduced thioredoxin -> DGDP + H2O + Oxidized thioredoxin | cytosol | 1.17.4.1 | k141_101_36 or k141_51_122 or k141_60_407 or k141_68_197 or (k141_101_36 and k141_60_407) | -
DGK1: Deoxyguanylate kinase (dGMP:ATP) | ATP + DGMP <-> ADP + DGDP | cytosol | 2.7.4.12, 2.7.4.13, 2.7.4.8 | k141_101_162 or k141_39_7 | -
NDPK5: Nucleoside-diphosphate kinase (ATP:dGDP) | ATP + DGDP <-> ADP + DGTP | cytosol | 2.7.4.6 | k141_60_356 | -
NTPP1: Nucleoside triphosphate pyrophosphorylase (dgtp) | DGTP + H2O -> DGMP + H+ + Diphosphate | cytosol | 3.6.1.-, 3.6.1.19, 3.6.1.9 | k141_101_63 or k141_51_146 | -
NTD8: 5'-nucleotidase (dGMP) | DGMP + H2O -> Deoxyguanosine + Phosphate | cytosol | 3.1.3.5, 3.1.3.89 | k141_60_363 or k141_79_63 | -
RNDR4: Ribonucleoside-diphosphate reductase (UDP) | Reduced thioredoxin + UDP -> DUDP + H2O + Oxidized thioredoxin | cytosol | 1.17.4.1 | k141_101_36 or k141_51_122 or k141_60_407 or k141_68_197 or (k141_101_36 and k141_60_407) | -
RNTR1: Ribonucleoside triphosphate reductase  ATP | ATP + Reduced thioredoxin -> DATP + H2O + Oxidized thioredoxin | cytosol | 1.17.4.2 | k141_101_36 or k141_68_197 | -
RNTR2: Ribonucleoside triphosphate reductase  GTP | GTP + Reduced thioredoxin -> DGTP + H2O + Oxidized thioredoxin | cytosol | 1.17.4.2 | k141_101_36 or k141_68_197 | -
RNTR2c: Ribonucleoside-triphosphate reductase (GTP) (flavodoxin) | Flavodoxin (reduced) - obsolete + GTP -> DGTP + Flavodoxin (oxidized) - obsolete + H2O | cytosol | - | - | -

Genes: k141_39_44, k141_79_63, k141_115_7, k141_60_356, k141_101_162, k141_5_107, k141_28_46, k141_40_36, k141_26_52, k141_91_4, k141_79_160, k141_56_32, k141_60_364, k141_45_13, k141_69_43, k141_45_27, k141_39_7, k141_40_42, k141_51_105, k141_69_67, k141_69_98, k141_101_23, k141_45_24, k141_101_63, k141_51_146, k141_60_168, k141_101_196, k141_68_248, k141_101_163, k141_60_363, k141_69_144, k141_68_108, k141_69_29, k141_74_6, k141_79_127, k141_5_156, k141_79_17, k141_26_57, k141_101_36, k141_51_122, k141_60_407, k141_68_197, k141_5_122, k141_69_158, k141_69_30